Model Exported from COBRA Toolbox (hongzhonglu/yeast_GEM_multi_omics_analysis): Oxidative phosphorylation
Organism: Saccharomyces cerevisiae S288C
8 reactions and 52 genes.

1. ATP synthase
   ADP + 3 H+ + phosphate => ATP + 2 H+ + H2O  (cytoplasm)
   Genes: ATP8 [Q0080] and ATP6 [Q0085] and OLI1 [Q0130] and ATP1 [YBL099W] and ATP3 [YBR039W] and ATP16 [YDL004W] and ATP5 [YDR298C] and ATP17 [YDR377W] and ATP2 [YJR121W] and ATP7 [YKL016C] and ATP14 [YLR295C] and ATP18 [YML081C-A] and ATP4 [YPL078C] and ATP15 [YPL271W] and TIM11 [YDR322C-A] and ATP20 [YPR020W] and ATP19 [YOL077W-A]

2. inorganic diphosphatase
   diphosphate + H2O => H+ + 2 phosphate  (cytoplasm)
   Genes: IPP1 [YBR011C]

3. NADH dehydrogenase, cytosolic/mitochondrial
   H+ + NADH + ubiquinone-6 => NAD + ubiquinol-6  (cytoplasm)
   Genes: NDE2 [YDL085W] or NDE1 [YMR145C]

4. NADH:ubiquinone oxidoreductase
   H+ + NADH + ubiquinone-6 => NAD + ubiquinol-6  (cytoplasm)
   Genes: NDI1 [YML120C]

5. polyphosphate polymerase, c
   2 ATP + H2O => 2 ADP + H+ + polyphosphate  (cytoplasm)
   Genes: VTC4 [YJL012C]
   Note: Volatile esters and polyphosphate curation (PR #337)

6. ferrocytochrome-c:oxygen oxidoreductase
   ferrocytochrome c + 1.266 H+ + 0.25 oxygen => ferricytochrome c + 0.633 H+ + 0.5 H2O  (cytoplasm)
   Genes: (COX1 [Q0045] and COX2 [Q0250] and COX3 [Q0275] and COX9 [YDL067C] and CYC7 [YEL039C] and COX4 [YGL187C] and COX13 [YGL191W] and COX6 [YHR051W] and COX5B [YIL111W] and COX12 [YLR038C] and COX8 [YLR395C] and COX7 [YMR256C]) or (COX1 [Q0045] and COX2 [Q0250] and COX3 [Q0275] and COX9 [YDL067C] and CYC7 [YEL039C] and COX4 [YGL187C] and COX13 [YGL191W] and COX6 [YHR051W] and COX12 [YLR038C] and COX8 [YLR395C] and COX7 [YMR256C] and COX5A [YNL052W]) or (COX1 [Q0045] and COX2 [Q0250] and COX3 [Q0275] and COX9 [YDL067C] and COX4 [YGL187C] and COX13 [YGL191W] and COX6 [YHR051W] and COX5B [YIL111W] and CYC1 [YJR048W] and COX12 [YLR038C] and COX8 [YLR395C] and COX7 [YMR256C]) or (COX1 [Q0045] and COX2 [Q0250] and COX3 [Q0275] and COX9 [YDL067C] and COX4 [YGL187C] and COX13 [YGL191W] and COX6 [YHR051W] and CYC1 [YJR048W] and COX12 [YLR038C] and COX8 [YLR395C] and COX7 [YMR256C] and COX5A [YNL052W]) or (COX1 [Q0045] and COX2 [Q0250] and COX3 [Q0275] and COX9 [YDL067C] and COX23 [YHR116W] and COX20 [YDR231C] and COX18 [YGR062C] and COX16 [YJL003W] and COX11 [YPL132W] and COX19 [YLL018C-A])
   Note: MetaNetX ID curated (PR #220)

7. ubiquinol:ferricytochrome c reductase
   2 ferricytochrome c + 1.266 H+ + ubiquinol-6 => 2 ferrocytochrome c + 2.532 H+ + ubiquinone-6  (cytoplasm)
   Genes: (COB [Q0105] and COR1 [YBL045C] and QCR7 [YDR529C] and RIP1 [YEL024W] and CYC7 [YEL039C] and QCR6 [YFR033C] and QCR9 [YGR183C] and QCR10 [YHR001W-A] and QCR8 [YJL166W] and CYT1 [YOR065W] and QCR2 [YPR191W]) or (COB [Q0105] and COR1 [YBL045C] and QCR7 [YDR529C] and RIP1 [YEL024W] and QCR6 [YFR033C] and QCR9 [YGR183C] and QCR10 [YHR001W-A] and QCR8 [YJL166W] and CYC1 [YJR048W] and CYT1 [YOR065W] and QCR2 [YPR191W])

8. thiosulfate:ferricytochrome-c oxidoreductase
   2 ferricytochrome c + 2 thiosulfate <=> 2 ferrocytochrome c + tetrathionate  (cytoplasm)
   Note: added after the Biolog update (PR #149); R00029;tetrathionate_S Source | MetaNetX ID curated (PR #220) | KEGG ID curated (PR #220) | model.S(2597,3743) curated (PR #222) | model.S(2598,3743) curated (PR #222)